Pathway: Biosynthesis of nucleotide sugars - Salimicrobium sp. PL1-032A
KEGG pathway sapl01250
Organism: Salimicrobium sp. PL1-032A (Prokaryotes > Bacteria > Bacilli > Salimicrobium)
The steps and any description are KEGG's general ones. This genome's genes are matched to them by orthology.
Only part of this genome's gene assignments is listed here.
Class: Pathway map

[UDP-MurNAc biosynthesis, Fru-6P => UDP-MurNAc (module M00995, complete in this genome)]
Step 1: D-Fructose 6-phosphate => D-Glucosamine 6-phosphate. L-Glutamine + D-Fructose 6-phosphate <=> L-Glutamate + D-Glucosamine 6-phosphate (R00768, EC 2.6.1.16). Catalysed by glutamine---fructose-6-phosphate transaminase (isomerizing): glmS (U0355_13890).
Step 2: D-Glucosamine 6-phosphate => alpha-D-Glucosamine 1-phosphate. alpha-D-Glucosamine 1-phosphate <=> D-Glucosamine 6-phosphate (R02060, EC 5.4.2.10). Catalysed by phosphoglucosamine mutase: glmM (U0355_13895).
Step 3: alpha-D-Glucosamine 1-phosphate => N-Acetyl-alpha-D-glucosamine 1-phosphate. Acetyl-CoA + alpha-D-Glucosamine 1-phosphate <=> CoA + N-Acetyl-alpha-D-glucosamine 1-phosphate (R05332, EC 2.3.1.157). Catalysed by bifunctional UDP-N-acetylglucosamine pyrophosphorylase / glucosamine-1-phosphate N-acetyltransferase: glmU (U0355_00615).
Step 4: N-Acetyl-alpha-D-glucosamine 1-phosphate => UDP-N-acetyl-alpha-D-glucosamine. UTP + N-Acetyl-alpha-D-glucosamine 1-phosphate <=> Diphosphate + UDP-N-acetyl-alpha-D-glucosamine (R00416, EC 2.7.7.23). Catalysed by bifunctional UDP-N-acetylglucosamine pyrophosphorylase / glucosamine-1-phosphate N-acetyltransferase: glmU.
Step 5: UDP-N-acetyl-alpha-D-glucosamine => UDP-N-acetyl-3-(1-carboxyvinyl)-D-glucosamine. Phosphoenolpyruvate + UDP-N-acetyl-alpha-D-glucosamine <=> UDP-N-acetyl-3-(1-carboxyvinyl)-D-glucosamine + Orthophosphate (R00660, EC 2.5.1.7). Catalysed by UDP-N-acetylglucosamine 1-carboxyvinyltransferase: murA (U0355_03165).
Step 6: UDP-N-acetyl-3-(1-carboxyvinyl)-D-glucosamine => UDP-N-acetylmuramate. UDP-N-acetylmuramate + NAD+ <=> UDP-N-acetyl-3-(1-carboxyvinyl)-D-glucosamine + NADH + H+ (R03191, EC 1.3.1.98). Catalysed by UDP-N-acetylmuramate dehydrogenase: murB (U0355_04595). Alternatively: UDP-N-acetylmuramate + NADP+ <=> UDP-N-acetyl-3-(1-carboxyvinyl)-D-glucosamine + NADPH + H+ (R03192, EC 1.3.1.98). Catalysed by UDP-N-acetylmuramate dehydrogenase: murB.

[UDP-Glc biosynthesis, Glc => UDP-Glc (module M00549, complete in this genome)]
Step 1: alpha-D-Glucose => alpha-D-Glucose 6-phosphate. ATP + alpha-D-Glucose <=> ADP + alpha-D-Glucose 6-phosphate (R01786, EC 2.7.1.2). Catalysed by glucokinase: U0355_03670, U0355_06450.
Step 2: alpha-D-Glucose 6-phosphate => D-Glucose 1-phosphate. Reaction R00959.
Step 3: D-Glucose 1-phosphate => UDP-glucose. UTP + D-Glucose 1-phosphate <=> Diphosphate + UDP-glucose (R00289, EC 2.7.7.9). Catalysed by UTP--glucose-1-phosphate uridylyltransferase: galU (U0355_03245), galU (U0355_03335), galU (U0355_04260).

[Further reactions]
alpha-D-Galactose 1-phosphate => UDP-alpha-D-galactose. UDP-glucose + alpha-D-Galactose 1-phosphate <=> D-Glucose 1-phosphate + UDP-alpha-D-galactose (R00955, EC 2.7.7.12). Catalysed by UDPglucose--hexose-1-phosphate uridylyltransferase: galT (U0355_03715).
UDP-N-acetyl-alpha-D-glucosamine <=> UDP-N-acetyl-D-mannosamine (R00420, EC 5.1.3.14). Catalysed by UDP-N-acetylglucosamine 2-epimerase (non-hydrolysing): wecB (U0355_03105).
UDP-glucose <=> UDP-alpha-D-galactose (R00291, EC 5.1.3.2). Catalysed by UDP-glucose 4-epimerase: galE (U0355_03710).
D-Glucose 1-phosphate => ADP-glucose. ATP + D-Glucose 1-phosphate <=> Diphosphate + ADP-glucose (R00948, EC 2.7.7.27). Catalysed by glucose-1-phosphate adenylyltransferase: U0355_01365.
UDP-glucose => UDP-6-sulfoquinovose. UDP-glucose + Sulfite <=> UDP-6-sulfoquinovose + H2O (R05775, EC 3.13.1.1). Catalysed by UDP-sulfoquinovose synthase: U0355_07315.

[Modules complete in this genome]
UDP-Glc biosynthesis, Glc => UDP-Glc (M00549)
UDP-Gal biosynthesis, Gal => UDP-Gal (M00554)
UDP-GlcNAc biosynthesis, prokaryotes, Fru-6P => UDP-GlcNAc (M00909)
UDP-MurNAc biosynthesis, Fru-6P => UDP-MurNAc (M00995)
